SRR9221975.asm1 (Gibbons-Lab/2021_microbiome_course_data): Redox Metabolism
Organism: an organism or community that the file does not name
4 reactions and 4 genes.
The model file names no subsystems; reactions are grouped by the subsystem or pathway that their identifiers have in BiGG, VMH, KEGG or MetaCyc, so a group may be only a fragment of its pathway.

1. Aldehyde dehydrogenase  formaldehyde  NAD (ALDD1), EC 1.2.1.46
   Formaldehyde + H2O + NAD+ => Formate + 2 H+ + NADH  (cytosol)
   Genes: k79_92_38

2. Nitronate Monooxygenase (NMO)
   Ethanolamine + Reduced FMN + O2 => Acetaldehyde + FMN C17H19N4O9P + Nitrite + 6 H+  (cytosol)
   Genes: k79_132_113

3. CMCBTFL
   Carboxymycobactin T (R=8 carbon, final carbon is carboxyl group) [cytosol] + Iron (Fe3+) [extracellular space] => Iron(III) chelated carboxymycobactin T (R=8 carbon, final carbon is carboxyl group) [cytosol]
   Genes: k79_101_6 and k79_98_15

4. CMCBTFU
   Iron(III) chelated carboxymycobactin T (R=8 carbon, final carbon is carboxyl group) => Carboxymycobactin T (R=8 carbon, final carbon is carboxyl group) + Iron (Fe3+) + H+  (cytosol)
   Genes: k79_101_6 and k79_98_15

Genes: k79_92_38, k79_101_6, k79_98_15, k79_132_113